Thiamine metabolism in Homo sapiens
Subsystem of blankName (saracardoso/Metabolic_Models), a genome-scale metabolic model of Homo sapiens. It holds 6 reactions and 3 genes.

1. MAR08744
   H2O + thiamin-PP => H+ + Pi + thiamin-P  (mitochondria)
   Genes: NTPCR

2. MAR04204, EC 2.7.6.2
   ATP + thiamin => AMP + H+ + thiamin-PP  (cytosol)
   Genes: TPK1

3. MAR04206, EC 2.7.6.2
   ATP + thiamin-PP => ADP + thiamin-PPP  (cytosol)
   Genes: TPK1 Closed in the default model.

4. MAR04207, EC 3.6.1.28
   H2O + thiamin-PPP => H+ + Pi + thiamin-PP  (cytosol)
   Genes: THTPA Closed in the default model.

5. MAR04208, EC 3.6.1.15
   H2O + thiamin-PP => H+ + Pi + thiamin-P  (cytosol)
   Genes: NTPCR

6. MAR08748
   H2O + thiamin-P => Pi + thiamin  (cytosol) Closed in the default model.